2-oxoisovalerate decarboxylation to isobutanoyl-CoA in an organism or community that the file does not name
Subsystem of GCA_002222615.2 (dienerlab/2026_strain_course), a genome-scale metabolic model of an organism or community that the file does not name. It holds 12 reactions and 7 genes.

1. pyruvate:NAD+ 2-oxidoreductase (CoA-acetylating), EC 1.2.1.104
   Pyruvate + NAD + CoA -> CO2 + NADH + Acetyl-CoA  (cytosol)
   Genes: CP022412_2_2002 or CP022412_2_2004 or CP022412_2_3352 or CP022412_2_707

2. glycine synthase, EC 1.4.4.2
   NAD + Glycine + Tetrahydrofolate -> CO2 + NADH + NH3 + 5-10-Methylenetetrahydrofolate  (cytosol)
   Genes: CP022412_2_2300

3. Dihydrolipoamide:NAD+ oxidoreductase, EC 1.8.1.4
   NAD + Dihydrolipoamide <-> H+ + NADH + Lipoamide  (cytosol)
   Genes: CP022412_2_2002 or CP022412_2_3138 or CP022412_2_376 or CP022412_2_707

4. 2-oxoadipate dehydrogenase complex, EC 1.8.1.4
   H+ + NAD + CoA + 2-Oxoadipate -> CO2 + NADH + Glutaryl-CoA  (cytosol)
   Genes: CP022412_2_2002 or CP022412_2_2004 or CP022412_2_3138 or CP022412_2_376 or CP022412_2_707

5. 2-methylpropanoyl-CoA:enzyme N6-(dihydrolipoyl)lysine S-(2-methylpropanoyl)transferase, EC 2.3.1.168
   Isobutyryl-CoA + Dihydrolipoamide <-> CoA + S-(2-Methylpropionyl)-dihydrolipoamide  (cytosol)
   Genes: CP022412_2_2004

6. branched chain alpha-keto acid dehydrogenase E2 subunit (din3), EC 2.3.1.168
   Dihydrolipoamide + 2-Methylbutyryl-CoA <-> CoA + S-(2-Methylbutanoyl)-dihydrolipoamide  (cytosol)
   Genes: CP022412_2_2004

7. branched chain alpha-keto acid dehydrogenase E2 subunit (din3), EC 2.3.1.168
   Isovaleryl-CoA + Dihydrolipoamide <-> CoA + S-(3-Methylbutanoyl)-dihydrolipoamide  (cytosol)
   Genes: CP022412_2_2004

8. (S)-2-methylbutanoyl-CoA:enzyme N6-(dihydrolipoyl)lysine S-(2-methylbutanoyl)transferase, EC 2.3.1.168
   Dihydrolipoamide + 2-Methylbutyryl-CoA <-> CoA + S-(2-Methylbutanoyl)-dihydrolipoamide-E  (cytosol)
   Genes: CP022412_2_2004

9. dihydrolipoylprotein:NAD+ oxidoreductase, EC 1.8.1.4
   NAD + Dihydrolipolprotein <-> H+ + NADH + Lipoylprotein  (cytosol)
   Genes: CP022412_2_2002 or CP022412_2_3138 or CP022412_2_376 or CP022412_2_707

10. 3-methylbutanoyl-CoA:enzyme N6-(dihydrolipoyl)lysine S-(3-methylbutanoyl)transferase, EC 2.3.1.168
   Isovaleryl-CoA + Dihydrolipoamide <-> CoA + S-(3-Methylbutanoyl)-dihydrolipoamide-E  (cytosol)
   Genes: CP022412_2_2004

11. 2-Oxoglutarate dehydrogenase complex, EC 1.8.1.4
   NAD + 2-Oxoglutarate + CoA -> CO2 + NADH + Succinyl-CoA  (cytosol)
   Genes: CP022412_2_2002 or CP022412_2_2004 or CP022412_2_3138 or CP022412_2_376 or CP022412_2_707

12. enzyme N6-(dihydrolipoyl)lysine:NAD+ oxidoreductase, EC 1.8.1.4
   NAD + Dihydrolipoamide-E <-> H+ + NADH + Enzyme N6-(lipoyl)lysine  (cytosol)
   Genes: CP022412_2_2002 or CP022412_2_3138 or CP022412_2_376 or CP022412_2_707

Genes: CP022412_2_2002, CP022412_2_2004, CP022412_2_3352, CP022412_2_707, CP022412_2_2300, CP022412_2_3138, CP022412_2_376